Atrazine degradation in Lacticaseibacillus rhamnosus
Subsystem of Lactobacillus rhamnosus strain Lrh21 (Tjmoutinho/Lactobacillus), a genome-scale metabolic model of Lacticaseibacillus rhamnosus. It holds 4 reactions and 2 genes.
The model file names no subsystems; reactions are grouped by the subsystem or pathway that their identifiers have in BiGG, VMH, KEGG or MetaCyc, so a group may be only a fragment of its pathway.

1. rxn04779, EC 3.5.4.-
   H2O + H+ + Cyromazine ⇌ NH3 + N-Cyclopropylammeline  (cytosol)
   Genes: 47715_._161_._peg_._1145

2. rxn04780, EC 3.5.4.-
   H2O + H+ + N-Cyclopropylammeline ⇌ NH3 + N-Cyclopropylammelide  (cytosol)
   Genes: 47715_._161_._peg_._1145

3. rxn04781, EC 3.5.4.-
   H2O + H+ + N-Cyclopropylammelide ⇌ Cyanuric acid + Cyclopropylamine  (cytosol)
   Genes: 47715_._161_._peg_._1145

4. biuret amidohydrolase, EC 3.5.1.84
   H2O + Biuret ⇌ NH3 + Allophanate  (cytosol)
   Genes: 47715_._161_._peg_._1411